One subsystem of AGORA 1.03 Bacillus altitudinis 41KF2b, a genome-scale metabolic model of Bacillus altitudinis 41KF2b: 25 reactions and 31 genes.

reaction | equation | compartment | EC | gene rule | PMID
aspartate kinase, irreversible | L-aspartate(1-) + ATP => 4-Phospho-L-aspartate + ADP | cytosol | - | (g.239788.CDS.3262 or g.239788.CDS.1260 or g.239788.CDS.810) or g.239788.CDS.482 | -
aspartate-semialdehyde dehydrogenase | L-Aspartate 4-semialdehyde + NADP+ + phosphate <=> 4-Phospho-L-aspartate + H+ + NADPH | cytosol | 1.2.1.11 | g.239788.CDS.44 or g.239788.CDS.44 | -
choline dehydrogenase | Choline + NAD+ => betaine aldehyde + H+ + NADH | cytosol | 1.1.1, 1.1.1.1 | g.239788.CDS.1890 or g.239788.CDS.1148 or g.239788.CDS.399 or g.239788.CDS.3588 | -
betaine-aldehyde dehydrogenase | betaine aldehyde + H2O + NAD+ => glycine betaine + 2 H+ + NADH | cytosol | 1.2.1.8 | g.239788.CDS.748 | -
betaine-aldehyde dehydrogenase | betaine aldehyde + H2O + NADP+ => glycine betaine + 2 H+ + NADPH | cytosol | 1.2.1.8 | g.239788.CDS.748 | -
homoserine dehydrogenase (NADH) | L-homoserine + NAD+ <=> L-Aspartate 4-semialdehyde + H+ + NADH | cytosol | - | g.239788.CDS.1223 or g.239788.CDS.1223 | -
homoserine dehydrogenase (NADPH) | L-homoserine + NADP+ <=> L-Aspartate 4-semialdehyde + H+ + NADPH | cytosol | 1.1.1.3 | g.239788.CDS.1223 or g.239788.CDS.1223 | -
homoserine kinase | ATP + L-homoserine => ADP + H+ + O-phosphonato-L-homoserine(2-) | cytosol | 2.7.1.39 | g.239788.CDS.3744 or g.239788.CDS.1756 | -
Threonine Synthase | H2O + O-phosphonato-L-homoserine(2-) => phosphate + L-threonine | cytosol | 4.2.3.1 | g.239788.CDS.1554 or g.239788.CDS.347 | -
L-threonine dehydrogenase | NAD+ + L-threonine => L-2-amino-3-oxobutanoic acid + H+ + NADH | cytosol | 1.1.1.103 | g.239788.CDS.279 or g.239788.CDS.279 | -
glycine C-acetyltransferase | Acetyl-CoA + Glycine <=> L-2-amino-3-oxobutanoic acid + CoA | cytosol | 2.3.1.29, 2.3.1.37 | g.239788.CDS.477 | -
L-Threonine Deaminase | L-threonine => 2-Oxobutanoate + Ammonium | cytosol | 4.3.1.19 | g.239788.CDS.2117 | -
2-Oxobutanoate Dehydrogenase, Cytosolic | 2-Oxobutanoate + CoA + NAD+ => CO2 + NADH + Propanoyl-CoA | cytosol | - | - | -
3-Phospho-D-glycerateNAD+ 2-oxidoreductase | 3-Phospho-D-glycerate + NAD+ <=> 3-phosphonatooxypyruvate(3-) + H+ + NADH | cytosol | - | g.239788.CDS.2478 | -
Phosphoserine Transaminase | 3-phosphonatooxypyruvate(3-) + L-glutamate(1-) => 2-Oxoglutarate + O-Phospho-L-serine | cytosol | 2.6.1.52 | g.239788.CDS.3208 | -
Phosphoserine Phosphatase (L-Serine) | H2O + O-Phospho-L-serine => phosphate + L-serine | cytosol | 3.1.3.3 | g.239788.CDS.3766 | -
L-Serine hydro-lyase (adding homocysteine) | Hydrogen sulfide + L-serine => L-cysteine + H2O | cytosol | - | g.239788.CDS.1266 | -
glycine hydroxymethyltransferase | L-serine + 5,6,7,8-Tetrahydrofolate => Glycine + H2O + 5,10-Methylenetetrahydrofolate | cytosol | - | g.239788.CDS.1370 | -
glycine-cleavage complex | Glycine + H+ + Lipoylprotein => S-Aminomethyldihydrolipoylprotein + CO2 | cytosol | 1.4.4.2 | g.239788.CDS.2040 or g.239788.CDS.2939 | -
glycine cleavage complex | S-Aminomethyldihydrolipoylprotein + 5,6,7,8-Tetrahydrofolate => Dihydrolipolprotein + 5,10-Methylenetetrahydrofolate + Ammonium | cytosol | 2.1.2.10 | (g.239788.CDS.2773 and g.239788.CDS.1939) or g.239788.CDS.3837 | -
glycine-cleavage complex | Dihydrolipolprotein + NAD+ => H+ + Lipoylprotein + NADH | cytosol | 1.8.1.4 | (g.239788.CDS.1939 and unknown gene) or (g.239788.CDS.2040 and g.239788.CDS.2939 and g.239788.CDS.1939) | -
serine-pyruvate aminotransferase | pyruvate + L-serine <=> L-alanine + 3-hydroxypyruvate | cytosol | 2.6.1.51 | g.239788.CDS.1444 and g.239788.CDS.1444 | -
glycerate dehydrogenase | H+ + 3-hydroxypyruvate + NADH <=> D-glycerate + NAD+ | cytosol | - | (g.239788.CDS.1662 or g.239788.CDS.1335) or (g.239788.CDS.1335 or g.239788.CDS.1662) or (g.239788.CDS.1662 or g.239788.CDS.1335) | -
Glycerate dehydrogenase (NADP) | H+ + 3-hydroxypyruvate + NADPH <=> D-glycerate + NADP+ | cytosol | - | (g.239788.CDS.1662 or g.239788.CDS.1335) or (g.239788.CDS.1335 or g.239788.CDS.1662) | -
phosphoserine phosphatase (d_Serine) | H2O + D-O-Phosphoserine => phosphate + D-serine | cytosol | 3.1.3.3 | g.239788.CDS.3766 | -

Subsystem: Glycine, serine, alanine, and threonine metabolism